One subsystem of MAGs_co_1366 (ParkinsonLab/ChickenGIT_modeling), a genome-scale metabolic model of an organism or community that the file does not name: 3 reactions and 3 genes.

1. Acetyl-CoA carbon-dioxide ligase, EC 2.1.3.15
   Acetyl-CoA + carboxybiotin → Malonyl-CoA + BIOT  (cytosol)
   Genes: MAGs_co_1366_fna7_11975_12910 and MAGs_co_1366_fna7_14939_15790

2. biotin-carboxyl-carrier-protein:carbon-dioxide ligase (ADP-forming), EC 6.3.4.14
   ATP + H2CO3 + Holo-[carboxylase] → Phosphate + H+ + ADP + Carboxybiotin-carboxyl-carrier protein  (cytosol)
   Genes: MAGs_co_1366_fna33_6078_4738

3. Acetyl-CoA:carbon-dioxide ligase (ADP-forming), EC 2.1.3.15
   Acetyl-CoA + Carboxybiotin-carboxyl-carrier protein → Malonyl-CoA + Holo-[carboxylase]  (cytosol)
   Genes: MAGs_co_1366_fna7_11975_12910 and MAGs_co_1366_fna7_14939_15790

Genes: MAGs_co_1366_fna7_11975_12910, MAGs_co_1366_fna7_14939_15790, MAGs_co_1366_fna33_6078_4738

Subsystem: biotin-carboxyl carrier protein assembly